Porphyrin and chlorophyll metabolism in Latilactobacillus curvatus
Subsystem of Lactobacillus curvatus strain KG6 (Tjmoutinho/Lactobacillus), a genome-scale metabolic model of Latilactobacillus curvatus. It holds 16 reactions and 6 genes.
The model file names no subsystems; reactions are grouped by the subsystem or pathway that their identifiers have in BiGG, VMH, KEGG or MetaCyc, so a group may be only a fragment of its pathway.

reaction | equation | compartment | EC | gene rule | PMID
rxn02303_c: Coproporphyrinogen:oxygen oxidoreductase(decarboxylating) | O2 + 2 H+ + CoproporphyrinogenIII <-> 2 H2O + 2 CO2 + ProtoporphyrinogenIX | cytosol | 1.3.3.3 | 28038__SBML_DOT0SBML_DOT__peg_._1292 | -
rxn06979_c: cobyrinate:L-glutamine amido-ligase (ADP-forming) | 2 H2O + 2 ATP + 2 L-Glutamine + Cobyrinate <-> 2 ADP + 2 Phosphate + 2 L-Glutamate + 2 H+ + Cob(II)yrinate diamide | cytosol | 6.3.5.11 | 28038__SBML_DOT0SBML_DOT__peg_._1832 | -
rxn06937_c: L-Glutamate:tRNA(Glu) ligase (AMP-forming) | ATP + L-Glutamate + tRNA-Glu -> PPi + AMP + H+ + L-Glutamyl-tRNA-Glu | cytosol | 6.1.1.17, 6.1.1.24 | 28038__SBML_DOT0SBML_DOT__peg_._1822 or 28038__SBML_DOT0SBML_DOT__peg_._1829 | -
rxn05029_c: ATP:cobinamide Cobeta-adenosyltransferase | ATP + H+ + Cobinamide -> Triphosphate + Adenosyl cobinamide | cytosol | 2.5.1.17 | - | -
rxn03536_c: Adenosyl cobinamide kinase | ATP + Adenosyl cobinamide -> ADP + H+ + Adenosyl cobinamide phosphate | cytosol | 2.7.1.156 | - | -
rxn03537_c: Adenosyl cobinamide phosphate guanyltransferase | GTP + Adenosyl cobinamide phosphate -> PPi + H+ + Adenosylcobinamide-GDP | cytosol | 2.7.7.62 | - | -
rxn03538_c: Adenosylcobalamin 5'-phosphate synthase | alpha-Ribazole + Adenosylcobinamide-GDP -> H+ + GMP + Calomide | cytosol | 2.7.8.26 | - | -
rxn02304_c: Protoporphyrinogen-IX:oxygen oxidoreductase | 6 H2O + 2 Protoporphyrin -> 3 O2 + 2 ProtoporphyrinogenIX | cytosol | 1.3.3.4 | - | -
rxn02897_c: Nicotinate-nucleotide:dimethylbenzimidazole phospho-D-ribosyltransferase | Nicotinate ribonucleotide + Dimethylbenzimidazole -> H+ + Niacin + alpha-Ribazole 5'-phosphate | cytosol | 2.4.2.21 | - | -
rxn03150_c: alpha-ribazole 5-phosphate phosphatase | H2O + alpha-Ribazole 5'-phosphate -> Phosphate + alpha-Ribazole | cytosol | 3.1.3.73 | - | -
rxn00056_c: Fe(II):oxygen oxidoreductase | 2 H2O + 4 fe3 -> O2 + 4 H+ + 4 Fe2+ | cytosol | 1.16.3.1 | - | -
rxn00224_c: protoheme ferro-lyase (protoporphyrin-forming) | Protoporphyrin + Fe2+ <-> Heme + 2 H+ | cytosol | 4.99.1.1 | 28038__SBML_DOT0SBML_DOT__peg_._1648 or 28038__SBML_DOT0SBML_DOT__peg_._1649 | -
rxn02056_c: S-Adenosyl-L-methionine:uroporphyrin-III C-methyltransferase | Sirohydrochlorin + Fe2+ -> 2 H+ + Siroheme | cytosol | 4.99.1.4 | - | -
rxn02288_c: Uroporphyrinogen-III carboxy-lyase | 4 CO2 + CoproporphyrinogenIII -> 4 H+ + UroporphyrinogenIII | cytosol | 4.1.1.37 | - | -
rxn02287_c: S-Adenosyl-L-methionine:uroporphyrin-III C-methyltransferase | 2 S-Adenosyl-L-methionine + UroporphyrinogenIII -> 2 S-Adenosyl-homocysteine + H+ + Precorrin 2 | cytosol | 2.1.1.107 | - | -
rxn02774_c: S-Adenosyl-L-methionine:uroporphyrin-III C-methyltransferase | NAD + Precorrin 2 -> NADH + 2 H+ + Sirohydrochlorin | cytosol | 1.3.1.76 | - | -